One subsystem of AGORA 1.03 Clostridium botulinum A str. ATCC 19397, a genome-scale metabolic model of Clostridium botulinum A str. ATCC 19397: 188 reactions and 143 genes (part 2 of 2).

86. Glycyl-L-tyrosine transport via ABC system
   ATP [cytosol] + Glycyl-L-tyrosine [extracellular space] + H2O [cytosol] => ADP [cytosol] + Glycyl-L-tyrosine [cytosol] + H+ [cytosol] + phosphate [cytosol]
   Genes: ((g.1488.peg.2008 or g.1488.peg.235)) or ((g.1488.peg.182 or g.1488.peg.2754 or g.1488.peg.562)) or ((g.1488.peg.2115 or g.1488.peg.73)) or ((g.1488.peg.3051)) or ((g.1488.peg.748 or g.1488.peg.262 or g.1488.peg.722 or g.1488.peg.2376 or g.1488.peg.2506))

87. glycine reversible transport via sodium symport
   Glycine [extracellular space] + Sodium [extracellular space] <=> Glycine [cytosol] + Sodium [cytosol]
   Genes: g.1488.peg.179 or g.1488.peg.1418 or g.1488.peg.1475 or g.1488.peg.107 or g.1488.peg.370 or g.1488.peg.1457

88. guanine transport in via proton symport
   Guanine [extracellular space] + H+ [extracellular space] => Guanine [cytosol] + H+ [cytosol]

89. H2O Transport via Diffusion
   H2O [extracellular space] <=> H2O [cytosol]
   Genes: unknown gene

90. hydrogen transport
   Hydrogen [cytosol] <=> Hydrogen [extracellular space]

91. hexanesulfonate transport via ABC system
   ATP [cytosol] + H2O [cytosol] + hexanesulfonate [extracellular space] => ADP [cytosol] + H+ [cytosol] + hexanesulfonate [cytosol] + phosphate [cytosol]
   Genes: (g.1488.peg.647) and (g.1488.peg.2968)

92. Mercury (Hg+2) ABC transporter
   ATP [cytosol] + H2O [cytosol] + Hg2+ [cytosol] => ADP [cytosol] + H+ [cytosol] + Hg2+ [extracellular space] + phosphate [cytosol]
   Genes: g.1488.peg.958 or g.1488.peg.679

93. L-histidine reversible transport via proton symport
   H+ [extracellular space] + L-histidine [extracellular space] <=> H+ [cytosol] + L-histidine [cytosol]

94. hydroxyphenylacetate transport in via proton symporter
   4-hydroxyphenylacetate [extracellular space] + H+ [extracellular space] <=> 4-hydroxyphenylacetate [cytosol] + H+ [cytosol]

95. Hypoxanthine transport irreversible
   Hypoxanthine [extracellular space] => Hypoxanthine [cytosol]
   Genes: g.1488.peg.1813 or g.1488.peg.2487

96. L-isoleucine transport via ABC system
   ATP [cytosol] + H2O [cytosol] + L-isoleucine [extracellular space] => ADP [cytosol] + H+ [cytosol] + L-isoleucine [cytosol] + phosphate [cytosol]
   Genes: ((g.1488.peg.2093)) or ((g.1488.peg.2170)) or ((g.1488.peg.2403)) or ((g.1488.peg.2918)) or ((g.1488.peg.2380))

97. L-isoleucine reversible transport via proton symport
   H+ [extracellular space] + L-isoleucine [extracellular space] <=> H+ [cytosol] + L-isoleucine [cytosol]
   Genes: g.1488.peg.3140 or g.1488.peg.2235 or g.1488.peg.2731 or g.1488.peg.3487 or g.1488.peg.1629

98. Indole transport via proton symport, reversible
   H+ [extracellular space] + Indole [extracellular space] <=> H+ [cytosol] + Indole [cytosol]

99. Indolepropionate transport via proton symport, reversible
   H+ [cytosol] + Indolepropionate [cytosol] <=> H+ [extracellular space] + Indolepropionate [extracellular space]
   Genes: 441770.6.peg.3217

100. Indole-3-pyruvate decarboxylase, EC 4.1.1.43, 4.1.1.74
   H+ + Indolepyruvate <=> CO2 + indol-3-ylacetaldehyde  (cytosol)
   Genes: g.1488.peg.1698

101. Inosine Transport in via Proton Symport, Reversible
   H+ [extracellular space] + Inosine [extracellular space] <=> H+ [cytosol] + Inosine [cytosol]
   Genes: g.1488.peg.3476

102. isethionate transport via ABC system
   ATP [cytosol] + H2O [cytosol] + Isethionic acid [extracellular space] => ADP [cytosol] + H+ [cytosol] + Isethionic acid [cytosol] + phosphate [cytosol]
   Genes: (g.1488.peg.647) and (g.1488.peg.2968)

103. Isobutyrate transport via proton symport
   H+ [extracellular space] + Isobutyrate, 2-Methylpropanoate [extracellular space] <=> H+ [cytosol] + Isobutyrate, 2-Methylpropanoate [cytosol]

104. Isocaproate transport via proton symport
   H+ [extracellular space] + Isocaproate [extracellular space] <=> H+ [cytosol] + Isocaproate [cytosol]
   Genes: 441770.6.peg.2055

105. Isovalerate transport via proton symport
   H+ [extracellular space] + Isovalerate, 3-Methylbutanoate [extracellular space] <=> H+ [cytosol] + Isovalerate, 3-Methylbutanoate [cytosol]

106. L-cysteate transport via ABC system
   L-cysteate(1-) [extracellular space] + ATP [cytosol] + H2O [cytosol] => L-cysteate(1-) [cytosol] + ADP [cytosol] + H+ [cytosol] + phosphate [cytosol]
   Genes: (g.1488.peg.647) and (g.1488.peg.2968)

107. L-leucine transport via ABC system
   ATP [cytosol] + H2O [cytosol] + L-leucine [extracellular space] => ADP [cytosol] + H+ [cytosol] + L-leucine [cytosol] + phosphate [cytosol]
   Genes: ((g.1488.peg.2093)) or ((g.1488.peg.2170)) or ((g.1488.peg.2403)) or ((g.1488.peg.2918)) or ((g.1488.peg.2380))

108. L-leucine reversible transport via proton symport
   H+ [extracellular space] + L-leucine [extracellular space] <=> H+ [cytosol] + L-leucine [cytosol]
   Genes: g.1488.peg.3487 or g.1488.peg.1629 or g.1488.peg.3140 or g.1488.peg.2731 or g.1488.peg.2235

109. L-Lactate Reversible Transport via Proton Symport
   H+ [extracellular space] + (S)-lactate [extracellular space] <=> H+ [cytosol] + (S)-lactate [cytosol]
   Genes: g.1488.peg.3477

110. maltohexaose transport via ABC system
   ATP [cytosol] + H2O [cytosol] + Maltohexaose [extracellular space] => ADP [cytosol] + H+ [cytosol] + Maltohexaose [cytosol] + phosphate [cytosol]
   Genes: g.1488.peg.67

111. Maltotriose transport via ABC system, EC 3.6.3
   ATP [cytosol] + H2O [cytosol] + maltotriose [extracellular space] => ADP [cytosol] + H+ [cytosol] + maltotriose [cytosol] + phosphate [cytosol]
   Genes: g.1488.peg.67

112. maltose transport via ABC system, EC 3.6.3.19
   ATP [cytosol] + H2O [cytosol] + Maltose [extracellular space] => ADP [cytosol] + H+ [cytosol] + Maltose [cytosol] + phosphate [cytosol]
   Genes: ((g.1488.peg.67)) or ((g.1488.peg.67))

113. maltose transport via PEP:Pyr PTS
   Maltose [extracellular space] + Phosphoenolpyruvate [cytosol] => Maltose 6-phosphate [cytosol] + pyruvate [cytosol]
   Genes: (g.1488.peg.2134 or g.1488.peg.1162 or g.1488.peg.1394 or g.1488.peg.219) and (g.1488.peg.1394 or g.1488.peg.219 or g.1488.peg.2134 or g.1488.peg.1162) and (g.1488.peg.2475)

114. D-mannose transport via PEP:Pyr PTS
   D-Mannose [extracellular space] + Phosphoenolpyruvate [cytosol] => D-Mannose 6-phosphate [cytosol] + pyruvate [cytosol]
   Genes: ((g.1488.peg.1750)) or ((g.1488.peg.2475))

115. L-methionyl-L-alanine transport via ABC system
   ATP [cytosol] + H2O [cytosol] + L-methionyl-L-alanine [extracellular space] => ADP [cytosol] + H+ [cytosol] + L-methionyl-L-alanine [cytosol] + phosphate [cytosol]
   Genes: ((g.1488.peg.2008 or g.1488.peg.235)) or ((g.1488.peg.562 or g.1488.peg.182 or g.1488.peg.2754)) or ((g.1488.peg.73 or g.1488.peg.2115)) or ((g.1488.peg.3051)) or ((g.1488.peg.748 or g.1488.peg.2376 or g.1488.peg.262 or g.1488.peg.2506 or g.1488.peg.722))

116. D-methionine transport via ABC system
   ATP [cytosol] + H2O [cytosol] + D-Methionine [extracellular space] => ADP [cytosol] + H+ [cytosol] + D-Methionine [cytosol] + phosphate [cytosol]
   Genes: (g.1488.peg.210 or g.1488.peg.342) and (g.1488.peg.125 or g.1488.peg.447 or g.1488.peg.378)

117. L-methionine S-oxide transport via ABC system
   ATP [cytosol] + H2O [cytosol] + L-Methionine Sulfoxide [extracellular space] => ADP [cytosol] + H+ [cytosol] + L-Methionine Sulfoxide [cytosol] + phosphate [cytosol]
   Genes: (g.1488.peg.378 or g.1488.peg.125 or g.1488.peg.447) and (g.1488.peg.342 or g.1488.peg.210)

118. L-methionine-S-oxide reductase, reversible
   L-Methionine Sulfoxide + Reduced thioredoxin <=> H2O + L-methionine + Oxidized thioredoxin  (cytosol)
   Genes: g.1488.peg.826 or g.1488.peg.375

119. L-methionine reversible transport via proton symport
   H+ [extracellular space] + L-methionine [extracellular space] <=> H+ [cytosol] + L-methionine [cytosol]

120. L-methionine R-oxide transport via ABC system
   ATP [cytosol] + H2O [cytosol] + L-methionine-R-sulfoxide [extracellular space] => ADP [cytosol] + H+ [cytosol] + L-methionine-R-sulfoxide [cytosol] + phosphate [cytosol]
   Genes: (g.1488.peg.447 or g.1488.peg.125 or g.1488.peg.378) and (g.1488.peg.210 or g.1488.peg.342)

121. L-methionine transport via ABC system
   ATP [cytosol] + H2O [cytosol] + L-methionine [extracellular space] => ADP [cytosol] + H+ [cytosol] + L-methionine [cytosol] + phosphate [cytosol]
   Genes: (g.1488.peg.447 or g.1488.peg.125 or g.1488.peg.378) and (g.1488.peg.342 or g.1488.peg.210)

122. Menaquinone secretion (menaquinone 7)
   Menaquinone 7 [extracellular space] => Menaquinone 7 [cytosol]
   Genes: unknown gene

123. mannitol transport via PEP:Pyr PTS
   D-Mannitol [extracellular space] + Phosphoenolpyruvate [cytosol] => D-Mannitol 1-phosphate [cytosol] + pyruvate [cytosol]
   Genes: g.1488.peg.2475

124. manganese transport in via proton symport
   H+ [extracellular space] + Mn2+ [extracellular space] => H+ [cytosol] + Mn2+ [cytosol]
   Genes: unknown gene

125. MOPS transport via ABC system
   ATP [cytosol] + H2O [cytosol] + 3-(n-Morpholino)Propanesulfonic Acid [extracellular space] => ADP [cytosol] + H+ [cytosol] + 3-(n-Morpholino)Propanesulfonic Acid [cytosol] + phosphate [cytosol]
   Genes: (g.1488.peg.647) and (g.1488.peg.2968)

126. methanesulfonate transport via ABC system (periplasm)
   ATP [cytosol] + H2O [cytosol] + methanesulfonate [extracellular space] => ADP [cytosol] + H+ [cytosol] + methanesulfonate [cytosol] + phosphate [cytosol]
   Genes: (g.1488.peg.2968) and (g.1488.peg.647)

127. Nicotinic acid transport by proton symport reversible
   H+ [cytosol] + Nicotinate [cytosol] <=> H+ [extracellular space] + Nicotinate [extracellular space]

128. Sodium Proton Antiporter (H:Na Is 1:1)
   H+ [extracellular space] + Sodium [cytosol] <=> H+ [cytosol] + Sodium [extracellular space]
   Genes: ((g.1488.peg.2272)) or ((g.1488.peg.2240)) or ((g.1488.peg.2240))

129. Transport of Ammonium ion
   Ammonium [extracellular space] <=> Ammonium [cytosol]

130. nitrite transport in via proton symport, reversible
   H+ [extracellular space] + Nitrite [extracellular space] <=> H+ [cytosol] + Nitrite [cytosol]
   Genes: 441770.4.peg.910

131. nitrate transport via ABC system
   ATP [cytosol] + H2O [cytosol] + Nitrate [extracellular space] => ADP [cytosol] + H+ [cytosol] + Nitrate [cytosol] + phosphate [cytosol]
   Genes: g.1488.peg.202

132. O2 Transport (Diffusion)
   O2 [extracellular space] <=> O2 [cytosol]
   Genes: unknown gene

133. Lead (Pb+2) ABC transporter
   ATP [cytosol] + H2O [cytosol] + Lead [cytosol] => ADP [cytosol] + H+ [cytosol] + Lead [extracellular space] + phosphate [cytosol]
   Genes: g.1488.peg.958 or g.1488.peg.679

134. L-phenylalanine reversible transport via proton symport
   H+ [extracellular space] + L-phenylalanine [extracellular space] <=> H+ [cytosol] + L-phenylalanine [cytosol]

135. Transport of L-Phenylalanine  via Sodium Symport
   Sodium [extracellular space] + L-phenylalanine [extracellular space] => Sodium [cytosol] + L-phenylalanine [cytosol]
   Genes: 441770.6.peg.3226

136. Phenylpyruvate transport in via proton symport reversible
   H+ [extracellular space] + keto-phenylpyruvate [extracellular space] <=> H+ [cytosol] + keto-phenylpyruvate [cytosol]

137. phosphate transport via ABC system, EC 3.6.3.27
   ATP [cytosol] + H2O [cytosol] + phosphate [extracellular space] => ADP [cytosol] + H+ [cytosol] + 2 phosphate [cytosol]
   Genes: (g.1488.peg.1279) and (g.1488.peg.1414) and (g.1488.peg.1248) and (g.1488.peg.1075)

138. PIt7ir
   3 Sodium [extracellular space] + phosphate [extracellular space] => 3 Sodium [cytosol] + phosphate [cytosol]
   Genes: g.1488.peg.2701

139. Propionate transport via proton symport reversible
   H+ [cytosol] + propionate [cytosol] <=> H+ [extracellular space] + propionate [extracellular space]

140. 3-phenylpropionate transport via proton symport, reversible
   H+ [extracellular space] + Phenylpropanoate [extracellular space] <=> H+ [cytosol] + Phenylpropanoate [cytosol]
   Genes: 441770.6.peg.3217

141. L-proline transport via ABC system
   ATP [cytosol] + H2O [cytosol] + L-proline [extracellular space] => ADP [cytosol] + H+ [cytosol] + phosphate [cytosol] + L-proline [cytosol]
   Genes: g.1488.peg.846

142. L-Proline Reversible Transport via Proton Symport
   H+ [extracellular space] + L-proline [extracellular space] <=> H+ [cytosol] + L-proline [cytosol]

143. Putrescine-ABC transport, EC 3.6.3.31
   ATP [cytosol] + H2O [cytosol] + Putrescine [extracellular space] => ADP [cytosol] + H+ [cytosol] + phosphate [cytosol] + Putrescine [cytosol]
   Genes: g.1488.peg.3110

144. Pyridoxamine transport via ECF transporter
   ATP [cytosol] + H2O [cytosol] + Pyridoxamine [extracellular space] => ADP [cytosol] + H+ [cytosol] + phosphate [cytosol] + Pyridoxamine [cytosol]

145. Pyridoxine transport via ECF transporter
   ATP [cytosol] + H2O [cytosol] + Pyridoxine [extracellular space] => ADP [cytosol] + H+ [cytosol] + phosphate [cytosol] + Pyridoxine [cytosol]

146. Pyridoxal transport via ECF transporter
   ATP [cytosol] + H2O [cytosol] + Pyridoxal [extracellular space] => ADP [cytosol] + H+ [cytosol] + phosphate [cytosol] + Pyridoxal [cytosol]

147. riboflavin transport in via proton symport reversible
   H+ [extracellular space] + Riboflavin [extracellular space] <=> H+ [cytosol] + Riboflavin [cytosol]
   Genes: g.1488.peg.139

148. salicin transport via PEP:Pyr PTS
   Phosphoenolpyruvate [cytosol] + Salicin [extracellular space] => pyruvate [cytosol] + Salicin 6-phosphate [cytosol]
   Genes: (g.1488.peg.3471 or g.1488.peg.3094) and (g.1488.peg.3094 or g.1488.peg.3471) and (g.1488.peg.2475) and (g.1488.peg.3471 or g.1488.peg.3094)

149. D sorbitol transport via PEPPyr PTS
   Phosphoenolpyruvate [cytosol] + D-glucitol [extracellular space] => pyruvate [cytosol] + D-Sorbitol 6-phosphate [cytosol]
   Genes: (g.1488.peg.2234) and (g.1488.peg.2387) and (g.1488.peg.2140) and (g.1488.peg.2475)

150. L-serine reversible transport via proton symport
   H+ [extracellular space] + L-serine [extracellular space] <=> H+ [cytosol] + L-serine [cytosol]

151. Siroheme transport via ABC system
   ATP [cytosol] + H2O [cytosol] + Siroheme [extracellular space] => ADP [cytosol] + H+ [cytosol] + phosphate [cytosol] + Siroheme [cytosol]

152. sulfate transport in via proton symport
   H+ [extracellular space] + sulfate [extracellular space] <=> H+ [cytosol] + sulfate [cytosol]
   Genes: g.1488.peg.2258

153. spermidine transport via ABC system, EC 3.6.3.31
   ATP [cytosol] + H2O [cytosol] + Spermidine [extracellular space] => ADP [cytosol] + H+ [cytosol] + phosphate [cytosol] + Spermidine [cytosol]
   Genes: g.1488.peg.3110

154. succinate transport via proton symport
   H+ [extracellular space] + Succinate [extracellular space] <=> H+ [cytosol] + Succinate [cytosol]

155. sucrose transport via PEP:Pyr PTS
   Phosphoenolpyruvate [cytosol] + Sucrose [extracellular space] => pyruvate [cytosol] + Sucrose 6-phosphate [cytosol]
   Genes: g.1488.peg.2475

156. sulfoacetate transport via ABC system
   ATP [cytosol] + H2O [cytosol] + sulfoacetate [extracellular space] => ADP [cytosol] + H+ [cytosol] + phosphate [cytosol] + sulfoacetate [cytosol]
   Genes: (g.1488.peg.2968) and (g.1488.peg.647)

157. taurine transport via ABC system, EC 3.6.3.36
   ATP [cytosol] + H2O [cytosol] + Taurine [extracellular space] => ADP [cytosol] + H+ [cytosol] + phosphate [cytosol] + Taurine [cytosol]
   Genes: ((g.1488.peg.647) and (g.1488.peg.2968)) or ((g.1488.peg.202))

158. Thymidine Transport in via Proton Symport Reversible
   H+ [extracellular space] + Thymidine [extracellular space] <=> H+ [cytosol] + Thymidine [cytosol]
   Genes: g.1488.peg.3476

159. thiamine transport via ABC system
   ATP [cytosol] + H2O [cytosol] + Thiamin [extracellular space] => ADP [cytosol] + H+ [cytosol] + phosphate [cytosol] + Thiamin [cytosol]
   Genes: (g.1488.peg.696) and (g.1488.peg.648)

160. Thiamine Transport in via Proton Antiport
   H+ [cytosol] + Thiamin [extracellular space] <=> H+ [extracellular space] + Thiamin [cytosol]
   Genes: g.1488.peg.1536

161. L-threonine reversible transport via proton symport
   H+ [extracellular space] + L-threonine [extracellular space] <=> H+ [cytosol] + L-threonine [cytosol]

162. Trimethylamine transport via proton symport, reversible
   H+ [extracellular space] + trimethylamine [extracellular space] <=> H+ [cytosol] + trimethylamine [cytosol]

163. trehalose transport via PEP:Pyr PTS, EC 2.7.1.69
   Phosphoenolpyruvate [cytosol] + Trehalose [extracellular space] => pyruvate [cytosol] + alpha,alpha-Trehalose 6-phosphate [cytosol]
   Genes: (g.1488.peg.894) and (g.1488.peg.894) and (g.1488.peg.2475)

164. L-tryptophan reversible transport via proton symport
   H+ [extracellular space] + L-tryptophan [extracellular space] <=> H+ [cytosol] + L-tryptophan [cytosol]
   Genes: g.1488.peg.1357

165. L-Tryptophan Transport in via Sodium Symport
   Sodium [extracellular space] + L-tryptophan [extracellular space] => Sodium [cytosol] + L-tryptophan [cytosol]
   Genes: 441770.6.peg.3226

166. Tryptamine transport out via proton symport
   H+ [cytosol] + tryptaminium [cytosol] => H+ [extracellular space] + tryptaminium [extracellular space]

167. Tyramine transport in via proton symport reversible
   H+ [extracellular space] + tyraminium [extracellular space] <=> H+ [cytosol] + tyraminium [cytosol]

168. L-tyrosine reversible transport via proton symport
   H+ [extracellular space] + L-tyrosine [extracellular space] <=> H+ [cytosol] + L-tyrosine [cytosol]

169. L-Tyrosine Transport in via Sodium Symport
   Sodium [extracellular space] + L-tyrosine [extracellular space] => Sodium [cytosol] + L-tyrosine [cytosol]
   Genes: 441770.6.peg.3226

170. uracil transport in via proton symport
   H+ [extracellular space] + uracil [extracellular space] => H+ [cytosol] + uracil [cytosol]
   Genes: ((g.1488.peg.1536)) or ((g.1488.peg.920))

171. Uridine Transport in via Proton Symport Reversible
   H+ [extracellular space] + Uridine [extracellular space] <=> H+ [cytosol] + Uridine [cytosol]
   Genes: g.1488.peg.3476

172. L-valine transport via ABC system
   ATP [cytosol] + H2O [cytosol] + L-valine [extracellular space] => ADP [cytosol] + H+ [cytosol] + phosphate [cytosol] + L-valine [cytosol]
   Genes: ((g.1488.peg.2093)) or ((g.1488.peg.2170)) or ((g.1488.peg.2403)) or ((g.1488.peg.2918)) or ((g.1488.peg.2380))

173. L-valine reversible transport via proton symport
   H+ [extracellular space] + L-valine [extracellular space] <=> H+ [cytosol] + L-valine [cytosol]
   Genes: g.1488.peg.3487 or g.1488.peg.1629 or g.1488.peg.2235 or g.1488.peg.2731 or g.1488.peg.3140

174. xanthine transport in via proton symport
   H+ [extracellular space] + Xanthine [extracellular space] => H+ [cytosol] + Xanthine [cytosol]
   Genes: g.1488.peg.1173 or g.1488.peg.1205

175. D-Xylose Reversible Transport
   aldehydo-D-xylose [extracellular space] <=> aldehydo-D-xylose [cytosol]
   Genes: g.1488.peg.147

176. zinc transport via ABC system, EC 3.6.3.5
   ATP [cytosol] + H2O [cytosol] + Zinc [extracellular space] => ADP [cytosol] + H+ [cytosol] + phosphate [cytosol] + Zinc [cytosol]
   Genes: (g.1488.peg.976) and (g.1488.peg.2708 or g.1488.peg.381) and (g.1488.peg.535)

177. Major Facilitator (Mfs) Tcdb:2.A.18.6.3
   L-glutamate(1-) [extracellular space] + Sodium [extracellular space] => L-glutamate(1-) [cytosol] + Sodium [cytosol]
   Genes: ((g.1488.peg.1393 or g.1488.peg.3499 or g.1488.peg.2862 or g.1488.peg.2067)) or ((g.1488.peg.915 or g.1488.peg.3247))

178. Major Facilitator(MFS) TCDB:2.A.1.14.6
   Chloride [extracellular space] <=> Chloride [cytosol]
   Genes: unknown gene

179. cobalt transport in/out via permease (no H+)
   Co2+ [cytosol] <=> Co2+ [extracellular space]
   Genes: g.1488.peg.3349 or g.1488.peg.1740

180. Cobalt transport via ABC system
   ATP [cytosol] + Co2+ [extracellular space] + H2O [cytosol] => ADP [cytosol] + Co2+ [cytosol] + H+ [cytosol] + phosphate [cytosol]

181. Copper transport via ABC system, EC 3.6.3.4
   ATP [cytosol] + Cu2+ [extracellular space] + H2O [cytosol] => ADP [cytosol] + Cu2+ [cytosol] + H+ [cytosol] + phosphate [cytosol]
   Genes: g.1488.peg.958 or g.1488.peg.679

182. Copper export via ATPase, EC 3.6.3, 3.6.3.4
   ATP [cytosol] + Cu2+ [cytosol] + H2O [cytosol] => ADP [cytosol] + Cu2+ [extracellular space] + H+ [cytosol] + phosphate [cytosol]
   Genes: g.1488.peg.679 or g.1488.peg.958

183. potassium transport via uniport reversible (facilitated diffusion)
   potassium [extracellular space] <=> potassium [cytosol]
   Genes: g.1488.peg.2145

184. potassium proton antiporter irreversible
   H+ [extracellular space] + potassium [cytosol] => H+ [cytosol] + potassium [extracellular space]
   Genes: ((g.1488.peg.2286)) or ((g.1488.peg.496)) or ((g.1488.peg.581 or g.1488.peg.2453))

185. magnesium transport via ABC system, EC 3.6.3.2
   ATP [cytosol] + H2O [cytosol] + magnesium [extracellular space] => ADP [cytosol] + H+ [cytosol] + magnesium [cytosol] + phosphate [cytosol]
   Genes: unknown gene

186. magnesium transport in/out via permease (no H+)
   magnesium [cytosol] <=> magnesium [extracellular space]
   Genes: ((g.1488.peg.425)) or ((g.1488.peg.1740 or g.1488.peg.3349))

187. D-ribose transport out via ABC system
   ATP [cytosol] + H2O [cytosol] + D-ribose [cytosol] => ADP [cytosol] + H+ [cytosol] + phosphate [cytosol] + D-ribose [extracellular space]
   Genes: g.1488.peg.1927

188. D-ribose transport via ABC system, EC 3.6.3.17
   ATP [cytosol] + H2O [cytosol] + D-ribose [extracellular space] => ADP [cytosol] + H+ [cytosol] + phosphate [cytosol] + D-ribose [cytosol]
   Genes: g.1488.peg.1927

Subsystem: Transport, extracellular